Cardiolipin Biosynthesis CL(14:0/15:0/16:0/16:0) (SMP0096432, PW097455)

Organism: Drosophila melanogaster
Category: Metabolic

Summary
Cardiolipin (CL) is an important component of the inner mitochondrial membrane where it constitutes about 20% of the total lipid composition. It is essential for the optimal function of numerous enzymes that are involved in mitochondrial energy metabolism (Wikipedia). Cardiolipin biosynthesis occurs mainly in the mitochondria, but there also exists an alternative synthesis route for CDP-diacylglycerol that takes place in the endoplasmic reticulum. This second route may supplement this pathway. All membrane-localized enzymes are coloured dark green in the image. First, dihydroxyacetone phosphate (or glycerone phosphate) from glycolysis is used by the cytosolic enzyme glycerol-3-phosphate dehydrogenase [NAD(+)] to synthesize sn-glycerol 3-phosphate. Second, the mitochondrial outer membrane enzyme glycerol-3-phosphate acyltransferase esterifies an acyl-group to the sn-1 position of sn-glycerol 3-phosphate to form 1-acyl-sn-glycerol 3-phosphate (lysophosphatidic acid or LPA). Third, the enzyme 1-acyl-sn-glycerol-3-phosphate acyltransferase converts LPA into phosphatidic acid (PA or 1,2-diacyl-sn-glycerol 3-phosphate) by esterifying an acyl-group to the sn-2 position of the glycerol backbone. PA is then transferred to the inner mitochondrial membrane to continue cardiolipin synthesis. Fourth, magnesium-dependent phosphatidate cytidylyltransferase catalyzes the conversion of PA into CDP-diacylglycerol. Fifth, CDP-diacylglycerol--glycerol-3-phosphate 3-phosphatidyltransferase synthesizes phosphatidylglycerophosphate (PGP). Sixth, phosphatidylglycerophosphatase and protein-tyrosine phosphatase dephosphorylates PGP to form phosphatidylglycerol (PG). Last, cardiolipin synthase catalyzes the synthesis of cardiolipin by transferring a phosphatidyl group from a second CDP-diacylglycerol to PG. It requires a divalent metal cation cofactor.

Reactions and transport
1. NADH + Dihydroxyacetone phosphate + Hydrogen Ion => NAD + Glycerol 3-phosphate; enzyme: Glycerol-3-phosphate dehydrogenase [NAD(+)], cytoplasmic (Gpdh)
2. Tetradecanoyl-CoA + Glycerol 3-phosphate => Coenzyme A + LPA(14:0/0:0); enzyme: BcDNA.GH07066 (mino)
3. Pentadecanoyl-CoA + LPA(14:0/0:0) => Coenzyme A + PA(14:0/15:0); enzyme: 1-acyl-sn-glycerol-3-phosphate acyltransferase (Agpat1)
4. Transport: PA(14:0/15:0) [Mitochondrial Outer Membrane] => PA(14:0/15:0) [Mitochondrial Inner Membrane]
5. Cytidine triphosphate + PA(14:0/15:0) => CDP-DG(14:0/15:0) + Pyrophosphate; enzyme: Phosphatidate cytidylyltransferase (CdsA-RA); EC 2.7.7.41
6. CDP-DG(14:0/15:0) + Glycerol 3-phosphate => Cytidine monophosphate + PGP(14:0/15:0); enzyme: CDP-diacylglycerol--glycerol-3-phosphate 3-phosphatidyltransferase (PL D); EC 2.7.8.5
7. Water + PGP(14:0/15:0) => PG(14:0/15:0) + Phosphate; enzyme: Phosphatidylglycerophosphatase and protein-tyrosine phosphatase 1 (PTPMT1)
8. PG(14:0/15:0) + CDP-DG(16:0/16:0) => Cytidine monophosphate + CL(14:0/15:0/16:0/16:0); enzyme: Probable cardiolipin synthase (CMP-forming) (CLS)

Linked pathways
Glycolysis via Dihydroxyacetone phosphate

Proteins
Phosphatidate cytidylyltransferase (CdsA-RA, B6IDT4); BcDNA.GH07066 (mino, Q9Y137); 1-acyl-sn-glycerol-3-phosphate acyltransferase (Agpat1, Q9VYJ4); Glycerol-3-phosphate dehydrogenase [NAD(+)], cytoplasmic (Gpdh, Q9VML0); CDP-diacylglycerol--glycerol-3-phosphate 3-phosphatidyltransferase (PL D, Q9VE36); Phosphatidylglycerophosphatase and protein-tyrosine phosphatase 1 (PTPMT1, Q9VCI6); Probable cardiolipin synthase (CMP-forming) (CLS, Q9VBN4)

Metabolites
CDP-DG(14:0/15:0); CDP-DG(16:0/16:0); CL(14:0/15:0/16:0/16:0); Coenzyme A; Cytidine monophosphate; Cytidine triphosphate; Dihydroxyacetone phosphate; Glycerol 3-phosphate; Hydrogen Ion; LPA(14:0/0:0); NAD; NADH; PA(14:0/15:0); PG(14:0/15:0); PGP(14:0/15:0); Pentadecanoyl-CoA; Phosphate; Pyrophosphate; Tetradecanoyl-CoA; Water